One subsystem of Path2Models BMID000000142351, a genome-scale metabolic model of Chlamydia psittaci 02DC15: 14 reactions and 9 genes.
The model assigns no subsystems; reactions are grouped by the KEGG pathway of their KEGG reaction, so a group may be only a fragment of its pathway. Arrows are two-way because the pipeline did not curate directions.

reaction | equation | compartment | EC | gene rule | PMID
R07600 | H(+) + [Dihydrolipoyllysine-residue (2-methylpropanoyl)transferase] S-(2-methylpropanoyl)dihydrolipoyllysine + Thiamine diphosphate ⇌ 2-Methyl-1-hydroxypropyl-TPP + Enzyme N6-(lipoyl)lysine | intracellular | 1.2.4.4 | CPS0B_0361 | -
R07599 | 2 H(+) + 3-methyl-2-oxobutanoate + Thiamine diphosphate ⇌ CO(2) + 2-Methyl-1-hydroxypropyl-TPP | intracellular | 1.2.4.4 | CPS0B_0361 | -
R07603 | 2 H(+) + (S)-3-methyl-2-oxovalerate + Thiamine diphosphate ⇌ CO(2) + 2-Methyl-1-hydroxybutyl-TPP | intracellular | 1.2.4.4 | CPS0B_0361 or CPS0B_0998 | -
R07604 | H(+) + [Dihydrolipoyllysine-residue (2-methylpropanoyl)transferase] S-(2-methylbutanoyl)dihydrolipoyllysine + Thiamine diphosphate ⇌ 2-Methyl-1-hydroxybutyl-TPP + Enzyme N6-(lipoyl)lysine | intracellular | 1.2.4.4 | CPS0B_0361 or CPS0B_0998 | -
enzyme N6-(dihydrolipoyl)lysine:NAD+ oxidoreductase | H(+) + NADH(2-) + Enzyme N6-(lipoyl)lysine ⇌ dihydrolipoylprotein + NAD(+) | intracellular | 1.8.1.4 | CPS0B_0998 or CPS0B_0246 or CPS0B_0459 or CPS0B_0460 or CPS0B_0361 or CPS0B_0520 or CPS0B_0521 or CPS0B_0522 | -
(S)-2-methylbutanoyl-CoA:enzyme N6-(dihydrolipoyl)lysine S-(2-methylbutanoyl)transferase | dihydrolipoylprotein + 2-methylbutanoyl-CoA ⇌ CoA + [Dihydrolipoyllysine-residue (2-methylpropanoyl)transferase] S-(2-methylbutanoyl)dihydrolipoyllysine | intracellular | 2.3.1.168 | CPS0B_0361 or CPS0B_0998 | -
(3R)-beta-leucine:NAD+ oxidoreductase(deaminating) | H2O + (3R)-beta-leucine zwitterion + NAD(+) ⇌ H(+) + NADH(2-) + NH4(+) + 3-oxo-4-methylpentanoate | intracellular | 1.4.1.9 | CPS0B_0902 | -
L-leucine:NAD+ oxidoreductase (deaminating) | H(+) + NADH(2-) + NH4(+) + 4-methyl-2-oxopentanoate ⇌ L-leucine zwitterion + H2O + NAD(+) | intracellular | 1.4.1.9 | CPS0B_0902 | -
L-Leucine:2-oxoglutarate aminotransferase | 4-methyl-2-oxopentanoate + L-glutamate ⇌ L-leucine zwitterion + 2-oxoglutarate | intracellular | 2.6.1.42, 2.6.1.6, 2.6.1.67 | CPS0B_0902 | -
L-Valine:2-oxoglutarate aminotransferase | 3-methyl-2-oxobutanoate + L-glutamate ⇌ L-valine zwitterion + 2-oxoglutarate | intracellular | 2.6.1.42, 2.6.1.6 | CPS0B_0902 | -
L-Isoleucine:2-oxoglutarate aminotransferase | 2-oxoglutarate + L-isoleucine zwitterion ⇌ (S)-3-methyl-2-oxovalerate + L-glutamate | intracellular | 2.6.1.42, 2.6.1.67 | CPS0B_0902 | -
L-Valine:NAD+ oxidoreductase(deaminating) | H(+) + NADH(2-) + NH4(+) + 3-methyl-2-oxobutanoate ⇌ L-valine zwitterion + H2O + NAD(+) | intracellular | 1.4.1.23, 1.4.1.9 | CPS0B_0902 | -
R07602 | H(+) + [Dihydrolipoyllysine-residue (2-methylpropanoyl)transferase] S-(3-methylbutanoyl)dihydrolipoyllysine + Thiamine diphosphate ⇌ 3-Methyl-1-hydroxybutyl-TPP + Enzyme N6-(lipoyl)lysine | intracellular | 1.2.4.4 | CPS0B_0361 | -
R07601 | 2 H(+) + 4-methyl-2-oxopentanoate + Thiamine diphosphate ⇌ CO(2) + 3-Methyl-1-hydroxybutyl-TPP | intracellular | 1.2.4.4 | CPS0B_0361 | -

Genes: CPS0B_0998, CPS0B_0246, CPS0B_0459, CPS0B_0460, CPS0B_0361, CPS0B_0520, CPS0B_0521, CPS0B_0522, CPS0B_0902

Subsystem: Valine, leucine and isoleucine degradation